One subsystem of KBase model GCF_000265365.1, a genome-scale metabolic model of Alistipes finegoldii DSM 17242: 45 reactions and 27 genes.
The model file names no subsystems; reactions are grouped by the subsystem or pathway that their identifiers have in BiGG, VMH, KEGG or MetaCyc, so a group may be only a fragment of its pathway.

- ATP + CMP + H+ ⇌ ADP + CDP in the cytosol. ATP:CMP phosphotransferase (EC 2.7.4.14, 2.7.4.25), encoded by ALFI_RS01805 and ALFI_RS06520. KEGG R00512.
- ATP + H+ + dCMP ⇌ ADP + dCDP in the cytosol. ATP:dCMP phosphotransferase (EC 2.7.4.14, 2.7.4.25), encoded by ALFI_RS01805 and ALFI_RS06520. KEGG R01665.
- dCTP + Cytidine ⇌ CMP + H+ + dCDP in the cytosol. dCTP:cytidine 5'-phosphotransferase (EC 2.7.1.48), encoded by ALFI_RS14845. KEGG R02371.
- Uridine + dCTP ⇌ H+ + UMP + dCDP in the cytosol. dCTP:uridine 5'-phosphotransferase (EC 2.7.1.48), encoded by ALFI_RS14845. KEGG R02327.
- dATP + Uridine ⇌ H+ + UMP + dADP in the cytosol. dATP:uridine 5'-phosphotransferase (EC 2.7.1.48), encoded by ALFI_RS14845. KEGG R01549.
- Uridine + TTP ⇌ H+ + UMP + dTDP in the cytosol. dTTP:uridine 5'-phosphotransferase (EC 2.7.1.48), encoded by ALFI_RS14845. KEGG R02097.
- H2O + UMP → Phosphate + Uridine in the cytosol. Uridine 5'-monophosphate phosphohydrolase (EC 3.1.3.5), encoded by ALFI_RS05540. KEGG R00963.
- UTP + Uridine ⇌ UDP + H+ + UMP in the cytosol. UTP:uridine 5'-phosphotransferase (EC 2.7.1.48), encoded by ALFI_RS14845. KEGG R00967.
- dGTP + Uridine ⇌ H+ + UMP + dGDP in the cytosol. dGTP:uridine 5'-phosphotransferase (EC 2.7.1.48), encoded by ALFI_RS14845. KEGG R01880.
- GTP + Uridine ⇌ GDP + H+ + UMP in the cytosol. GTP:uridine 5'-phosphotransferase (EC 2.7.1.48), encoded by ALFI_RS14845 or ALFI_RS05545. KEGG R00968.
- ATP + Uridine ⇌ ADP + H+ + UMP in the cytosol. ATP:uridine 5'-phosphotransferase (EC 2.7.1.48), encoded by ALFI_RS14845 or ALFI_RS05545. KEGG R00964.
- Uridine + dUTP ⇌ H+ + UMP + dUDP in the cytosol. dUTP:uridine 5'-phosphotransferase (EC 2.7.1.48), encoded by ALFI_RS14845. KEGG R02332.
- ITP + Uridine ⇌ H+ + IDP + UMP in the cytosol. ITP:uridine 5'-phosphotransferase (EC 2.7.1.48), encoded by ALFI_RS14845 or ALFI_RS05545. KEGG R00970.
- ITP + Cytidine ⇌ CMP + H+ + IDP in the cytosol. ITP:cytidine 5'-phosphotransferase (EC 2.7.1.48), encoded by ALFI_RS01805 and ALFI_RS06520. KEGG R00962.
- dUTP + Cytidine ⇌ CMP + H+ + dUDP in the cytosol. dUTP:cytidine 5'-phosphotransferase (EC 2.7.1.48), encoded by ALFI_RS14845. KEGG R02372.
- dGTP + Cytidine ⇌ CMP + H+ + dGDP in the cytosol. dGTP:cytidine 5'-phosphotransferase (EC 2.7.1.48), encoded by ALFI_RS14845. KEGG R02091.
- TTP + Cytidine ⇌ CMP + H+ + dTDP in the cytosol. dTTP:cytidine 5'-phosphotransferase (EC 2.7.1.48), encoded by ALFI_RS14845. KEGG R02096.
- ATP + H+ + dTMP ⇌ ADP + dTDP in the cytosol. ATP:dTMP phosphotransferase (EC 2.7.4.12, 2.7.4.13, 2.7.4.9), encoded by ALFI_RS13310. KEGG R02094.
- dATP + Cytidine ⇌ CMP + H+ + dADP in the cytosol. dATP:cytidine 5'-phosphotransferase (EC 2.7.1.48), encoded by ALFI_RS14845. KEGG R01548.
- H2O + dCMP → Phosphate + Deoxycytidine in the cytosol. 2'-Deoxycytidine 5'-monophosphate phosphohydrolase (EC 3.1.3.-, 3.1.3.5), encoded by ALFI_RS05540. KEGG R01664.
- H2O + H+ + Deoxycytidine → NH3 + Deoxyuridine in the cytosol. Deoxycytidine aminohydrolase (EC 3.5.4.14, 3.5.4.5), encoded by ALFI_RS07960. KEGG R02485.
- ATP + Deoxyuridine ⇌ ADP + H+ + dUMP in the cytosol. ATP:deoxyuridine 5'-phosphotransferase (EC 2.7.1.21), encoded by ALFI_RS06300. KEGG R02099.
- H2O + dUMP → Phosphate + Deoxyuridine in the cytosol. 2'-Deoxyuridine 5'-monophosphate phosphohydrolase (EC 3.1.3.5), encoded by ALFI_RS05540 or ALFI_RS08125. KEGG R02102.
- Phosphate + Deoxyuridine ⇌ Uracil + deoxyribose-1-phosphate in the cytosol. deoxyuridine:orthophosphate 2-deoxy-D-ribosyltransferase (EC 2.4.2.1, 2.4.2.23, 2.4.2.3), encoded by ALFI_RS15145 and ALFI_RS12165. KEGG R02484.
- Uracil + ribose-5-phosphate → H2O + Pseudouridine 5'-phosphate in the cytosol. uracil hydro-lyase (adding D-ribose 5-phosphate;pseudouridine-5'-phosphate-forming) (EC 3.2.-.-, 4.2.1.70), encoded by (ALFI_RS16070 and ALFI_RS08080) or (ALFI_RS06660 and ALFI_RS14095). KEGG R01055.
- Uracil + PRPP → PPi + H+ + UMP in the cytosol. UMP:diphosphate phospho-alpha-D-ribosyltransferase (EC 2.4.2.9), encoded by ALFI_RS06585. KEGG R00966.
- 5-10-Methylenetetrahydrofolate + dUMP → dTMP + Dihydrofolate in the cytosol. 5,10-Methylenetetrahydrofolate:dUMP C-methyltransferase (EC 2.1.1.45), encoded by ALFI_RS10190. KEGG R02101.
- H2O + dTMP → Phosphate + Thymidine in the cytosol. Thymidylate 5'-phosphohydrolase (EC 3.1.3.35, 3.1.3.5), encoded by ALFI_RS05540. KEGG R01569.
- ATP + Thymidine ⇌ ADP + H+ + dTMP in the cytosol. ATP:thymidine 5'-phosphotransferase (EC 2.7.1.21), encoded by ALFI_RS06300. KEGG R01567.
- H2O + H+ + dCMP → NH3 + dUMP in the cytosol. dCMP aminohydrolase (EC 3.5.4.12), encoded by ALFI_RS12180. KEGG R01663.
- PRPP + Orotate → PPi + H+ + Orotidylic acid in the cytosol. Orotidine-5'-phosphate:diphosphate phospho-alpha-D-ribosyl-transferase (EC 2.4.2.10), encoded by ALFI_RS11315. KEGG R01870.
- H+ + Orotidylic acid → CO2 + UMP in the cytosol. orotidine-5'-phosphate carboxy-lyase (UMP-forming) (EC 4.1.1.23), encoded by ALFI_RS11305. KEGG R00965.
- H2O + S-Dihydroorotate ⇌ H+ + N-Carbamoyl-L-aspartate in the cytosol. (S)-Dihydroorotate amidohydrolase (EC 3.5.2.3), encoded by ALFI_RS11280. KEGG R01993.
- H2O + CMP → Phosphate + Cytidine in the cytosol. Cytidine-5'-monophosphate phosphohydrolase (EC 3.1.3.5, 3.1.3.91), encoded by ALFI_RS05540. KEGG R00511.
- GTP + Cytidine ⇌ GDP + CMP + H+ in the cytosol. GTP:cytidine 5'-phosphotransferase (EC 2.7.1.-, 2.7.1.48), encoded by ALFI_RS14845 or ALFI_RS05545. KEGG R00517.
- ATP + Cytidine ⇌ ADP + CMP + H+ in the cytosol. ATP:cytidine 5'-phosphotransferase (EC 2.7.1.-, 2.7.1.213, 2.7.1.48), encoded by ALFI_RS14845 or ALFI_RS05545. KEGG R00513.
- UTP + Cytidine ⇌ UDP + CMP + H+ in the cytosol. UTP:cytidine 5'-phosphotransferase (EC 2.7.1.48), encoded by ALFI_RS14845 or ALFI_RS05545. KEGG R00516.
- H2O + H+ + Cytidine → NH3 + Uridine in the cytosol. Cytidine aminohydrolase (EC 3.5.4.5), encoded by ALFI_RS07960. KEGG R01878.
- H2O + ATP + L-Glutamine + UTP → ADP + Phosphate + L-Glutamate + CTP + 2 H+ in the cytosol. UTP:L-glutamine amido-ligase (ADP-forming) (EC 6.3.4.2), encoded by ALFI_RS00615. KEGG R00573.
- CTP + trdrd → H2O + dCTP + trdox in the cytosol. 2'-Deoxyuridine 5'-triphosphate:oxydized-thioredoxin 2'-oxidoreductase (EC 1.17.4.2), encoded by ALFI_RS11125. KEGG R02022.
- NADPH + H+ + trdox ⇌ NADP + trdrd in the cytosol. NADPH:oxidized-thioredoxin oxidoreductase (EC 1.6.4.5, 1.8.1.9), encoded by ALFI_RS05590. KEGG R02016.
- UTP + trdrd → H2O + dUTP + trdox in the cytosol. 2'-Deoxyuridine 5'-triphosphate:oxydized-thioredoxin 2'-oxidoreductase (EC 1.17.4.2), encoded by ALFI_RS11125. KEGG R02023.
- ATP + NH3 + UTP ⇌ ADP + Phosphate + CTP + 2 H+ in the cytosol. UTP:ammonia ligase(ADP-forming) (EC 6.3.4.2), encoded by ALFI_RS00615. KEGG R00571.
- H2O + 2 ATP + L-Glutamine + H2CO3 → 2 ADP + Phosphate + L-Glutamate + 2 H+ + Carbamoylphosphate in the cytosol. hydrogen-carbonate:L-glutamine amido-ligase (ADP-forming, carbamate-phosphorylating) (EC 6.3.5.5), encoded by ALFI_RS11290 and ALFI_RS11285. KEGG R00575.
- L-Aspartate + Carbamoylphosphate → Phosphate + H+ + N-Carbamoyl-L-aspartate in the cytosol. Carbamoyl-phosphate:L-aspartate carbamoyltransferase (EC 2.1.3.2), encoded by ALFI_RS11320. KEGG R01397.

Subsystem: Pyrimidine metabolism